One subsystem of The Consensus Genome-Scale Metabolic Model of Yeast (hongzhonglu/digital_cell_course), a genome-scale metabolic model of Saccharomyces cerevisiae S288C: 9 reactions and 22 genes.

1. 1,3-beta-glucan synthase, EC 2.4.1.34
   UDP-D-glucose [cytoplasm] -> (1->3)-beta-D-glucan [cell envelope] + H+ [cytoplasm] + UDP [cytoplasm]
   Genes: (RHO1 and FKS1) or (RHO1 and GSC2) or (RHO1 and FKS3)
   Evidence: PMID 7649185
   Note: MetaNetX ID curated (PR #220)

2. 1,6-beta-glucan synthase
   UDP-D-glucose [cytoplasm] -> (1->6)-beta-D-glucan [cell envelope] + H+ [cytoplasm] + UDP [cytoplasm]
   Genes: SKN1 or KRE6
   Evidence: PMID 8321211

3. alpha,alpha-trehalase, EC 3.2.1.28
   H2O + trehalose -> 2 D-glucose  (vacuole)
   Genes: ATH1 or NTH2

4. alpha,alpha-trehalose-phosphate synthase (UDP-forming), EC 2.4.1.15, 3.1.3.12
   D-glucose 6-phosphate + UDP-D-glucose -> alpha,alpha-trehalose 6-phosphate + H+ + UDP  (cytoplasm)
   Genes: (TPS1 and TPS2 and TSL1) or (TPS1 and TPS2 and TPS3)
   Evidence: PMID 21623372
   Note: MetaNetX ID curated (PR #220)

5. trehalose-phosphatase, EC 2.4.1.15, 3.1.3.12
   alpha,alpha-trehalose 6-phosphate + H2O -> phosphate + trehalose  (cytoplasm)
   Genes: (TPS1 and TPS2 and TSL1) or (TPS1 and TPS2 and TPS3)
   Evidence: PMID 21623372

6. exo-1,3-beta-glucan glucohydrase, EC 3.2.1.58, 3.2.1.6
   (1->3)-beta-D-glucan + H2O -> D-glucose  (extracellular)
   Genes: EXG2 or BGL2 or EXG1 or DSE4 or SPR1
   Evidence: PMID 8458852

7. glycogen (starch) synthase, EC 2.4.1.11, 2.4.1.186
   UDP-D-glucose -> glycogen + H+ + UDP  (cytoplasm)
   Genes: (GSY1 and GLG2) or (GSY1 and GLG1) or (GLG2 and GSY2) or (GLG1 and GSY2)
   Evidence: PMID 8900126
   Note: MetaNetX ID curated (PR #220) | model.S(610,399) curated (PR #222)

8. sucrose hydrolyzing enzyme, EC 3.2.1.26
   H2O + sucrose -> D-fructose + D-glucose  (extracellular)
   Genes: SUC2

9. alpha-glucosidase, EC 3.2.1.20
   H2O + 6-O-alpha-D-glucopyranosyl-D-fructofuranose -> D-fructose + D-glucose  (cytoplasm)
   Note: added after the Biolog update (PR #149); sabiork:11700;6-O-alpha-D-glucopyranosyl-D-fructofuranose_C Source

Genes: RHO1, FKS1, GSC2, FKS3, SKN1, KRE6, ATH1, NTH2, TPS1, TPS2, TSL1, TPS3, EXG2, BGL2, EXG1, DSE4, SPR1, GSY1, GLG2, GLG1, GSY2, SUC2

Subsystem: Starch and sucrose metabolism